Histidine metabolism in Sinorhizobium meliloti 1021
Subsystem of Sinorhizobium_meliloti_1021_SEED_model (diCenzo-GC/S_meliloti_TnSeq_redundancy), a genome-scale metabolic model of Sinorhizobium meliloti 1021. It holds 16 reactions and 25 genes.
The model file names no subsystems; reactions are grouped by the subsystem or pathway that their identifiers have in BiGG, VMH, KEGG or MetaCyc, so a group may be only a fragment of its pathway.

1. Imidazole acetaldehyde:NAD+ oxidoreductase (rxn02853_c0), EC 1.2.1.3
   Imidazole acetaldehyde + H2O + NAD => 2 H+ + NADH + 4-Imidazoleacetate  (cytosol_0)
   Genes: sma0796 or sma0220

2. 4-imidazolone-5-propanoate amidohydrolase (rxn01642_c0), EC 3.5.2.7
   H2O + 4-Imidazolone-5-propanoate => N-Formimino-L-glutamate  (cytosol_0)
   Genes: smb21166

3. N-Formimino-L-glutamate iminohydrolase (rxn01640_c0), EC 3.5.3.13
   N-Formimino-L-glutamate + H2O <=> NH3 + N-Formyl-L-glutamate  (cytosol_0)
   Genes: smc00673

4. N-Formyl-L-glutamate amidohydrolase (rxn00375_c0), EC 3.5.1.68
   H2O + N-Formyl-L-glutamate <=> L-Glutamate + Formate  (cytosol_0)
   Genes: smb21164

5. 5-Amino-2-oxopentanoate:2-oxoglutarate aminotransferase (rxn02320_c0), EC 2.6.1.9
   L-histidinol-phosphate + 2-Oxoglutarate <=> imidazole acetol-phosphate + L-Glutamate  (cytosol_0)
   Genes: smc03885 and (smc02393 or smc00710 or sma0387)

6. 4,5-Dihydro-4-oxo-5-imidazolepropanoate hydro-lyase (rxn02085_c0), EC 4.2.1.49
   4-Imidazolone-5-propanoate <=> H2O + Urocanate  (cytosol_0)
   Genes: smb21163

7. 1-(5-Phospho-D-ribosyl)-ATP:pyrophosphate phosphoribosyl-transferase (rxn00789_c0), EC 2.4.2.17
   ATP + PRPP => PPi + Phosphoribosyl-ATP  (cytosol_0)
   Genes: smc00917 and smc00918

8. Phosphoribosyl-ATP pyrophosphohydrolase (rxn02834_c0), EC 3.6.1.31
   H2O + Phosphoribosyl-ATP => Phosphoribosyl-AMP + PPi  (cytosol_0)
   Genes: smc02568 and smc01004

9. 1-(5-phospho-D-ribosyl)-AMP 1,6-hydrolase (rxn02835_c0), EC 3.5.4.19
   H2O + Phosphoribosyl-AMP <=> phosphoribosylformiminoaicar-phosphate  (cytosol_0)
   Genes: smc02568 and smc01004

10. N-(5'-Phospho-D-ribosylformimino)-5-amino-1- (rxn03175_c0), EC 5.3.1.16
   phosphoribosylformiminoaicar-phosphate <=> phosphoribulosylformimino-AICAR-phosphate  (cytosol_0)
   Genes: smc02570

11. Imidazole-glycerol-3-phosphate synthase (rxn03135_c0), EC 2.4.2.-, 4.1.3.-, 4.3.2.10
   phosphoribulosylformimino-AICAR-phosphate + L-Glutamine => H+ + AICAR + L-Glutamate + D-erythro-imidazol-glycerol-phosphate  (cytosol_0)
   Genes: smc02569 and smc02572

12. D-erythro-1-(Imidazol-4-yl)glycerol 3-phosphate hydro-lyase (rxn02473_c0), EC 4.2.1.19
   D-erythro-imidazol-glycerol-phosphate => imidazole acetol-phosphate + H2O  (cytosol_0)
   Genes: smc02574

13. L-Histidinol-phosphate phosphohydrolase (rxn02160_c0), EC 3.1.3.15
   H2O + L-histidinol-phosphate => L-Histidinol + H+ + Phosphate  (cytosol_0)
   Genes: sma0483 or smc04042

14. L-Histidinol:NAD+ oxidoreductase (rxn02159_c0), EC 1.1.1.23
   L-Histidinol + NAD <=> L-Histidinal + H+ + NADH  (cytosol_0)
   Genes: sma0398 or smc02307

15. L-Histidinal:NAD+ oxidoreductase (rxn00863_c0), EC 1.1.1.23
   L-Histidinal + H2O + NAD => 2 H+ + L-Histidine + NADH  (cytosol_0)
   Genes: sma0398 or smc02307

16. L-Histidine ammonia-lyase (rxn00867_c0), EC 4.3.1.3
   L-Histidine => NH3 + Urocanate  (cytosol_0)
   Genes: smb21165 or smc00669 or sma0306